Cardiolipin Biosynthesis CL(i-13:0/14:0/19:0/i-20:0) (SMP0231400, PW233143)

Organism: Homo sapiens
Category: Metabolite Pathway / Metabolic

Description:
Cardiolipin (CL) is an important component of the inner mitochondrial membrane where it constitutes about 20% of the total lipid composition. It is essential for the optimal function of numerous enzymes that are involved in mitochondrial energy metabolism (Wikipedia). Cardiolipin biosynthesis occurs mainly in the mitochondria, but there also exists an alternative synthesis route for CDP-diacylglycerol that takes place in the endoplasmic reticulum. This second route may supplement this pathway. All membrane-localized enzymes are coloured dark green in the image. First, dihydroxyacetone phosphate (or glycerone phosphate) from glycolysis is used by the cytosolic enzyme glycerol-3-phosphate dehydrogenase [NAD(+)] to synthesize sn-glycerol 3-phosphate. Second, the mitochondrial outer membrane enzyme glycerol-3-phosphate acyltransferase esterifies an acyl-group to the sn-1 position of sn-glycerol 3-phosphate to form 1-acyl-sn-glycerol 3-phosphate (lysophosphatidic acid or LPA). Third, the enzyme 1-acyl-sn-glycerol-3-phosphate acyltransferase converts LPA into phosphatidic acid (PA or 1,2-diacyl-sn-glycerol 3-phosphate) by esterifying an acyl-group to the sn-2 position of the glycerol backbone. PA is then transferred to the inner mitochondrial membrane to continue cardiolipin synthesis. Fourth, magnesium-dependent phosphatidate cytidylyltransferase catalyzes the conversion of PA into CDP-diacylglycerol. Fifth, CDP-diacylglycerol--glycerol-3-phosphate 3-phosphatidyltransferase synthesizes phosphatidylglycerophosphate (PGP). Sixth, phosphatidylglycerophosphatase and protein-tyrosine phosphatase dephosphorylates PGP to form phosphatidylglycerol (PG). Last, cardiolipin synthase catalyzes the synthesis of cardiolipin by transferring a phosphatidyl group from a second CDP-diacylglycerol to PG. It requires a divalent metal cation cofactor.

Reactions among these elements:
1. Dihydroxyacetone phosphate + NADH => Glycerol 3-phosphate + NAD; enzyme: Glycerol-3-phosphate dehydrogenase [NAD(+)], cytoplasmic (GPD1)
2. Isotridecanoyl-CoA + Glycerol 3-phosphate => Coenzyme A + LysoPA(i-13:0/0:0); enzyme: Glycerol-3-phosphate acyltransferase (GPAM)

Proteins:
Glycerol-3-phosphate dehydrogenase [NAD(+)], cytoplasmic (GPD1, P21695); 1-Acyl-sn-glycerol-3-phosphate acyltransferase epsilon (AGPAT5, Q9NUQ2); Phosphatidate cytidylyltransferase 2 (CDS2, O95674); CDP-diacylglycerol--glycerol-3-phosphate 3-phosphatidyltransferase, mitochondrial (PGS1, Q32NB8); Phosphatidylglycerophosphatase and protein-tyrosine phosphatase 1 (PTPMT1, Q8WUK0); Cardiolipin synthase (CRLS1, Q9UJA2); Glycerol-3-phosphate acyltransferase

Genes in the diagram:
GPAM

Metabolites:
Coenzyme A; Cytidine monophosphate; Cytidine triphosphate; Dihydroxyacetone phosphate; Glycerol 3-phosphate; Hydrogen Ion; Isotridecanoyl-CoA; LysoPA(i-13:0/0:0); NAD; NADH; PG(16:0/16:0); Phosphate; Pyrophosphate; Tetradecanoyl-CoA ; Water

References:
PMID 16678169, PMID 21173190, PMID 22409430, PMID 16460752, PMID 24549054, PMID 7772607, PMID 14702039, PMID 17974005